AGORA2 Intestinimonas nov ERR1022454: Glycerophospholipid metabolism
Organism: Intestinimonas nov ERR1022454
136 reactions and 14 genes.
Reactions are grouped by the subsystem they have in other AGORA2 strains.

reaction | equation | compartment | EC | gene rule | PMID
anteisoheptadecanoyl-UDP-glucosyltransferase (monoglucosyl) | 1,2-Dianteisoheptadecanoyl-sn-glycerol + UDPglucose <-> H+ + Monoglucosyl-1,2 dianteisoheptadecanoylglycerol + UDP | cytoplasm | - | ERR1022454.contigs.RAST.CDS.2830 | -
anteisoheptadecanoyl-UDP-glucosyltransferase (diglucosyl) | Monoglucosyl-1,2 dianteisoheptadecanoylglycerol + UDPglucose <-> Diglucosyl-1,2 dianteisoheptadecanoylglycerol + H+ + UDP | cytoplasm | - | ERR1022454.contigs.RAST.CDS.2830 | -
14-methyl-hexa-decanoyl-ACP[acyl-carrier-protein] transferase | 14-methyl-hexa-decanoyl-ACP + CoA <-> acyl carrier protein + fa12coa,Anteiso-C17:0 CoA Anteisoheptadecanoyl-CoA | cytoplasm | 2.3.1.180 | ERR1022454.contigs.RAST.CDS.2803 | -
2-methylbutanoyl-CoA[acyl-carrier-protein] transferase | 2-methylbutanoyl-CoA(4-) + acyl carrier protein <-> 2-methylbutanoyl-ACP,2-methylbutyryl-ACP + CoA | cytoplasm | 2.3.1.180 | ERR1022454.contigs.RAST.CDS.2803 | -
12-methyl-tetra-decanoyl-ACP[acyl-carrier-protein] transferase | 12-methyl-tetra-decanoyl-ACP + CoA <-> acyl carrier protein + fa4coa,Anteiso-C15:0 CoA Anteisopentadecanoyl-CoA | cytoplasm | 2.3.1.180 | ERR1022454.contigs.RAST.CDS.2803 | -
2-methylpropionyl-CoA[acyl-carrier-protein] transferase | acyl carrier protein + isobutyryl-CoA(4-) <-> 2-methylpropionyl-ACP,isobutyryl-ACP + CoA | cytoplasm | 2.3.1.180 | ERR1022454.contigs.RAST.CDS.2803 | -
14-methyl-pentadecanoyl-ACP[acyl-carrier-protein] transferase | 14-methyl-pentadecanoyl-ACP + CoA <-> acyl carrier protein + fa6coa,Iso-C16:0 CoA Isohexadecanoyl-CoA | cytoplasm | 2.3.1.180 | ERR1022454.contigs.RAST.CDS.2803 | -
15-methyl-hexa-decanoyl-ACP[acyl-carrier-protein] transferase | 15-methyl-hexa-decanoyl-ACP + CoA <-> acyl carrier protein + fa11coa, Iso-C17:0 CoA Isoheptadecanoyl-CoA | cytoplasm | 2.3.1.180 | ERR1022454.contigs.RAST.CDS.2803 | -
13-methyl-tetra-decanoyl-ACP[acyl-carrier-protein] transferase | 13-methyl-tetra-decanoyl-ACP + CoA <-> acyl carrier protein + fa3coa,Iso-C15:0 CoA Isopentadecanoyl-CoA | cytoplasm | 2.3.1.180 | ERR1022454.contigs.RAST.CDS.2803 | -
12-methyl-tridecanoyl-ACP[acyl-carrier-protein] transferase | 12-methyl-tridecanoyl-ACP + CoA <-> acyl carrier protein + fa1coa,Iso-C14:0 CoA Isotetradecanoyl-CoA | cytoplasm | 2.3.1.180 | ERR1022454.contigs.RAST.CDS.2803 | -
3-methylbutanoyl-CoA[acyl-carrier-protein] transferase | acyl carrier protein + Isovaleryl-CoA <-> 3-methylbutanoyl-ACP,isovaleryl-ACP + CoA | cytoplasm | 2.3.1.180 | ERR1022454.contigs.RAST.CDS.2803 | -
hexadecanoyl-ACP[acyl-carrier-protein] transferase | CoA + Palmitoyl-ACP (n-C16:0ACP) <-> acyl carrier protein + Palmitoyl-CoA (n-C16:0CoA) | cytoplasm | 2.3.1.180 | ERR1022454.contigs.RAST.CDS.2803 | -
stearyl-ACP[acyl-carrier-protein] transferase | CoA + Octadecanoyl-ACP (n-C18:0ACP) <-> acyl carrier protein + Stearoyl-CoA (n-C18:0CoA) | cytoplasm | 2.3.1.180 | ERR1022454.contigs.RAST.CDS.2803 | -
tetradecanoyl-ACP[acyl-carrier-protein] transferase | CoA + Myristoyl-ACP (n-C14:0ACP) <-> acyl carrier protein + Tetradecanoyl-CoA (n-C14:0CoA) | cytoplasm | 2.3.1.180 | ERR1022454.contigs.RAST.CDS.2803 | -
myristoyl-1-acylglycerol-3-phosphate O-acyltransferase | 1-tetradecanoyl-sn-glycerol 3-phosphate + Tetradecanoyl-CoA (n-C14:0CoA) -> CoA + 1,2-ditetradecanoyl-sn-glycerol 3-phosphate | cytoplasm | 2.3.1.51 | ERR1022454.contigs.RAST.CDS.1913 | -
CDP-diacylglycerol synthetase (n-C14:0) | CTP + H+ + 1,2-ditetradecanoyl-sn-glycerol 3-phosphate -> CDP-1,2-ditetradecanoylglycerol + Diphosphate | cytoplasm | 2.7.7.41 | ERR1022454.contigs.RAST.CDS.1850 | -
Phosphatidylglycerol synthase (n-C14:0) | CDP-1,2-ditetradecanoylglycerol + Glycerol 3-phosphate -> CMP + H+ + Phosphatidylglycerophosphate (ditetradecanoyl, n-C14:0) | cytoplasm | 2.7.8.5 | ERR1022454.contigs.RAST.CDS.704 | -
stearoyl-1-acylglycerol-3-phosphate O-acyltransferase | 1-octadecanoyl-sn-glycerol 3-phosphate + Stearoyl-CoA (n-C18:0CoA) -> CoA + 1,2-dioctadecanoyl-sn-glycerol 3-phosphate | cytoplasm | 2.3.1.51 | ERR1022454.contigs.RAST.CDS.1913 | -
CDP-diacylglycerol synthetase (n-C18:0) | CTP + H+ + 1,2-dioctadecanoyl-sn-glycerol 3-phosphate -> CDP-1,2-dioctadecanoylglycerol + Diphosphate | cytoplasm | 2.7.7.41 | ERR1022454.contigs.RAST.CDS.1850 | -
Phosphatidylglycerol synthase (n-C18:0) | CDP-1,2-dioctadecanoylglycerol + Glycerol 3-phosphate -> CMP + H+ + Phosphatidylglycerophosphate (dioctadecanoyl, n-C18:0) | cytoplasm | 2.7.8.5 | ERR1022454.contigs.RAST.CDS.704 | -
phosphatidylglycerol phosphate phosphatase (n-C18:0) | H2O + Phosphatidylglycerophosphate (dioctadecanoyl, n-C18:0) -> Phosphatidylglycerol (dioctadecanoyl, n-C18:0) + phosphate | cytoplasm | 3.1.3.27 | - | -
stearoyl-cardiolipin synthase | 2 Phosphatidylglycerol (dioctadecanoyl, n-C18:0) <-> cardiolipin (tetraoctadecanoyl, n-C18:0) + Glycerol | cytoplasm | 2.7.8.- | ERR1022454.contigs.RAST.CDS.1218 | -
myristoyl-cardiolipin synthase | 2 Phosphatidylglycerol (ditetradecanoyl, n-C14:0) <-> cardiolipin (tetratetradecanoyl, n-C14:0) + Glycerol | cytoplasm | 2.7.8.- | ERR1022454.contigs.RAST.CDS.1218 | -
palmitoyl-cardiolipin synthase | 2 Phosphatidylglycerol (dihexadecanoyl, n-C16:0) <-> cardiolipin (tetrahexadecanoyl, n-C16:0) + Glycerol | cytoplasm | 2.7.8.- | ERR1022454.contigs.RAST.CDS.1218 | -
anteisopentadecanoyl-cardiolipin synthase | 2 Phosphatidylglycerol (12-methyl-tetradecanoyl, anteiso-C15) <-> cardiolipin (12-methyl-tetradecanoyl, anteiso-C15) + Glycerol | cytoplasm | 2.7.8.- | ERR1022454.contigs.RAST.CDS.1218 | -
anteisoheptadecanoyl-cardiolipin synthase | 2 Phosphatidylglycerol (14-methyl-hexadecanoyl, anteiso-C17) <-> cardiolipin (14-methyl-hexadecanoyl, anteiso-C17) + Glycerol | cytoplasm | 2.7.8.- | ERR1022454.contigs.RAST.CDS.1218 | -
isotetradecanoyl-cardiolipin synthase | 2 Phosphatidylglycerol (12-methyltridecanoyl, iso-C14) <-> cardiolipin (12-methyl-tridecanoyl, iso-C14) + Glycerol | cytoplasm | 2.7.8.- | ERR1022454.contigs.RAST.CDS.1218 | -
isopentadecanoyl-cardiolipin synthase | 2 Phosphatidylglycerol (13-methyltetradecanoyl, iso-C15) <-> cardiolipin (13-methyl-tetradecanoyl, iso-C15) + Glycerol | cytoplasm | 2.7.8.- | ERR1022454.contigs.RAST.CDS.1218 | -
isohexadecanoyl-cardiolipin synthase | 2 Phosphatidylglycerol (14-methylpentadecanoyl, iso-C16) <-> cardiolipin (14-methyl-pentadecanoyl, iso-C16) + Glycerol | cytoplasm | 2.7.8.- | ERR1022454.contigs.RAST.CDS.1218 | -
isoheptadecanoyl-cardiolipin synthase | 2 Phosphatidylglycerol (15-methyl-hexadecanoyl, iso-C17) <-> cardiolipin (15-methyl-hexadecanoyl, iso-C17) + Glycerol | cytoplasm | 2.7.8.- | ERR1022454.contigs.RAST.CDS.1218 | -
Glycerol Kinase | ATP + Glycerol -> ADP + Glycerol 3-phosphate + H+ | cytoplasm | 2.7.1.30 | ERR1022454.contigs.RAST.CDS.2795 | -
glycerol-3-phosphate acyltransferase (C12:0) | Dodecanoyl-ACP (n-C12:0ACP) + Glycerol 3-phosphate -> 1-acyl-sn-glycerol 3-phosphate(2-) + acyl carrier protein | cytoplasm | 2.3.1.15 | ERR1022454.contigs.RAST.CDS.3232 and (ERR1022454.contigs.RAST.CDS.1876 or ERR1022454.contigs.RAST.CDS.323) | -
1-tetradecanoyl-sn-glycerol 3-phosphate O-acyltransferase (n-C12:0) | 1-acyl-sn-glycerol 3-phosphate(2-) + Dodecanoyl-ACP (n-C12:0ACP) -> acyl carrier protein + 1,2-didodecanoyl-sn-glycerol 3-phosphate | cytoplasm | 2.3.1.51 | ERR1022454.contigs.RAST.CDS.1913 | -
CDP-diacylglycerol synthetase (n-C12:0) | CTP + H+ + 1,2-didodecanoyl-sn-glycerol 3-phosphate -> CDP-1,2-didodecanoylglycerol + Diphosphate | cytoplasm | 2.7.7.41 | ERR1022454.contigs.RAST.CDS.1850 | -
Phosphatidylglycerol synthase (n-C12:0) | CDP-1,2-didodecanoylglycerol + Glycerol 3-phosphate -> CMP + H+ + Phosphatidylglycerophosphate (didodecanoyl, n-C12:0) | cytoplasm | 2.7.8.5 | ERR1022454.contigs.RAST.CDS.704 | -
Lysophospholipase L1 (2-acylglycerophosphotidate, n-C12:0) | 1-acyl-sn-glycerol 3-phosphate(2-) + H2O -> laurate + Glycerol 3-phosphate + H+ | cytoplasm | 3.1.1.5 | ERR1022454.contigs.RAST.CDS.585 | -
glycerol-3-phosphate acyltransferase (C14:0) | Glycerol 3-phosphate + Myristoyl-ACP (n-C14:0ACP) -> 1-tetradecanoyl-sn-glycerol 3-phosphate + acyl carrier protein | cytoplasm | 2.3.1.15 | (ERR1022454.contigs.RAST.CDS.323 or ERR1022454.contigs.RAST.CDS.1876) and ERR1022454.contigs.RAST.CDS.3232 | -
1-tetradecanoyl-sn-glycerol 3-phosphate O-acyltransferase (n-C14:0) | 1-tetradecanoyl-sn-glycerol 3-phosphate + Myristoyl-ACP (n-C14:0ACP) -> acyl carrier protein + 1,2-ditetradecanoyl-sn-glycerol 3-phosphate | cytoplasm | 2.3.1.51 | ERR1022454.contigs.RAST.CDS.1913 | -
Lysophospholipase L1 (2-acylglycerophosphotidate, n-C14:0) | 1-tetradecanoyl-sn-glycerol 3-phosphate + H2O -> Glycerol 3-phosphate + H+ + tetradecanoate (n-C14:0) | cytoplasm | 3.1.1.5 | ERR1022454.contigs.RAST.CDS.585 | -
glycerol-3-phosphate acyltransferase (C14:1) | Glycerol 3-phosphate + cis-tetradec-7-enoyl-[acyl-carrier protein] (n-C14:1) -> 1-tetradec-7-enoyl-sn-glycerol 3-phosphate + acyl carrier protein | cytoplasm | 2.3.1.15 | (ERR1022454.contigs.RAST.CDS.1876 or ERR1022454.contigs.RAST.CDS.323) and ERR1022454.contigs.RAST.CDS.3232 | -
1-tetradec-7-enoyl-sn-glycerol 3-phosphate O-acyltransferase (n-C14:1) | 1-tetradec-7-enoyl-sn-glycerol 3-phosphate + cis-tetradec-7-enoyl-[acyl-carrier protein] (n-C14:1) -> acyl carrier protein + 1,2-ditetradec-7-enoyl-sn-glycerol 3-phosphate | cytoplasm | 2.3.1.51 | ERR1022454.contigs.RAST.CDS.1913 | -
CDP-diacylglycerol synthetase (n-C14:1) | CTP + H+ + 1,2-ditetradec-7-enoyl-sn-glycerol 3-phosphate -> CDP-1,2-ditetradec-7-enoylglycerol + Diphosphate | cytoplasm | 2.7.7.41 | ERR1022454.contigs.RAST.CDS.1850 | -
Phosphatidylglycerol synthase (n-C14:1) | CDP-1,2-ditetradec-7-enoylglycerol + Glycerol 3-phosphate -> CMP + H+ + Phosphatidylglycerophosphate (ditetradec-7-enoyl, n-C14:1) | cytoplasm | 2.7.8.5 | ERR1022454.contigs.RAST.CDS.704 | -
Lysophospholipase L1 (2-acylglycerophosphotidate, n-C14:1) | 1-tetradec-7-enoyl-sn-glycerol 3-phosphate + H2O -> Glycerol 3-phosphate + H+ + tetradecenoate (n-C14:1) | cytoplasm | 3.1.1.5 | ERR1022454.contigs.RAST.CDS.585 | -
glycerol-3-phosphate acyltransferase (C16:0) | Glycerol 3-phosphate + Palmitoyl-ACP (n-C16:0ACP) -> 1-hexadecanoyl-sn-glycerol 3-phosphate + acyl carrier protein | cytoplasm | 2.3.1.15 | ERR1022454.contigs.RAST.CDS.3232 and (ERR1022454.contigs.RAST.CDS.323 or ERR1022454.contigs.RAST.CDS.1876) | -
palmitoyl-1-acylglycerol-3-phosphate O-acyltransferase | 1-hexadecanoyl-sn-glycerol 3-phosphate + Palmitoyl-CoA (n-C16:0CoA) -> CoA + 1,2-dihexadecanoyl-sn-glycerol 3-phosphate | cytoplasm | 2.3.1.51 | ERR1022454.contigs.RAST.CDS.1913 | -
CDP-diacylglycerol synthetase (n-C16:0) | CTP + H+ + 1,2-dihexadecanoyl-sn-glycerol 3-phosphate -> CDP-1,2-dihexadecanoylglycerol + Diphosphate | cytoplasm | 2.7.7.41 | ERR1022454.contigs.RAST.CDS.1850 | -
Phosphatidylglycerol synthase (n-C16:0) | CDP-1,2-dihexadecanoylglycerol + Glycerol 3-phosphate -> CMP + H+ + Phosphatidylglycerophosphate (dihexadecanoyl, n-C16:0) | cytoplasm | 2.7.8.5 | ERR1022454.contigs.RAST.CDS.704 | -
1-hexadecanoyl-sn-glycerol 3-phosphate O-acyltransferase (n-C16:0) | 1-hexadecanoyl-sn-glycerol 3-phosphate + Palmitoyl-ACP (n-C16:0ACP) -> acyl carrier protein + 1,2-dihexadecanoyl-sn-glycerol 3-phosphate | cytoplasm | 2.3.1.51 | ERR1022454.contigs.RAST.CDS.1913 | -
Lysophospholipase L1 (2-acylglycerophosphotidate, n-C16:0) | 1-hexadecanoyl-sn-glycerol 3-phosphate + H2O -> Glycerol 3-phosphate + H+ + Hexadecanoate (n-C16:0) | cytoplasm | 3.1.1.5 | ERR1022454.contigs.RAST.CDS.585 | -
glycerol-3-phosphate acyltransferase (C16:1) | Glycerol 3-phosphate + cis-hexadec-9-enoyl-[acyl-carrier protein] (n-C16:1) -> 1-hexadec-9-enoyl-sn-glycerol 3-phosphate + acyl carrier protein | cytoplasm | 2.3.1.15 | (ERR1022454.contigs.RAST.CDS.1876 or ERR1022454.contigs.RAST.CDS.323) and ERR1022454.contigs.RAST.CDS.3232 | -
1-hexadec-7-enoyl-sn-glycerol 3-phosphate O-acyltransferase (n-C16:1) | 1-hexadec-9-enoyl-sn-glycerol 3-phosphate + cis-hexadec-9-enoyl-[acyl-carrier protein] (n-C16:1) -> acyl carrier protein + 1,2-dihexadec-9-enoyl-sn-glycerol 3-phosphate | cytoplasm | 2.3.1.51 | ERR1022454.contigs.RAST.CDS.1913 | -
CDP-diacylglycerol synthetase (n-C16:1) | CTP + H+ + 1,2-dihexadec-9-enoyl-sn-glycerol 3-phosphate -> CDP-1,2-dihexadec-9-enoylglycerol + Diphosphate | cytoplasm | 2.7.7.41 | ERR1022454.contigs.RAST.CDS.1850 | -
Phosphatidylglycerol synthase (n-C16:1) | CDP-1,2-dihexadec-9-enoylglycerol + Glycerol 3-phosphate -> CMP + H+ + Phosphatidylglycerophosphate (dihexadec-9-enoyl, n-C16:1) | cytoplasm | 2.7.8.5 | ERR1022454.contigs.RAST.CDS.704 | -
Lysophospholipase L1 (2-acylglycerophosphotidate, n-C16:1) | 1-hexadec-9-enoyl-sn-glycerol 3-phosphate + H2O -> Glycerol 3-phosphate + H+ + Hexadecenoate (n-C16:1) | cytoplasm | 3.1.1.5 | ERR1022454.contigs.RAST.CDS.585 | -
glycerol-3-phosphate acyltransferase (C18:0) | Glycerol 3-phosphate + Octadecanoyl-ACP (n-C18:0ACP) -> 1-octadecanoyl-sn-glycerol 3-phosphate + acyl carrier protein | cytoplasm | 2.3.1.15 | (ERR1022454.contigs.RAST.CDS.1876 or ERR1022454.contigs.RAST.CDS.323) and ERR1022454.contigs.RAST.CDS.3232 | -
1-octadecanoyl-sn-glycerol 3-phosphate O-acyltransferase (n-C18:0) | 1-octadecanoyl-sn-glycerol 3-phosphate + Octadecanoyl-ACP (n-C18:0ACP) -> acyl carrier protein + 1,2-dioctadecanoyl-sn-glycerol 3-phosphate | cytoplasm | 2.3.1.51 | ERR1022454.contigs.RAST.CDS.1913 | -
Lysophospholipase L1 (2-acylglycerophosphotidate, n-C18:0) | 1-octadecanoyl-sn-glycerol 3-phosphate + H2O -> Glycerol 3-phosphate + H+ + octadecanoate (n-C18:0) | cytoplasm | 3.1.1.5 | ERR1022454.contigs.RAST.CDS.585 | -
glycerol-3-phosphate acyltransferase (C18:1) | Glycerol 3-phosphate + cis-octadec-11-enoyl-[acyl-carrier protein] (n-C18:1) -> 1-octadec-11-enoyl-sn-glycerol 3-phosphate + acyl carrier protein | cytoplasm | 2.3.1.15 | (ERR1022454.contigs.RAST.CDS.1876 or ERR1022454.contigs.RAST.CDS.323) and ERR1022454.contigs.RAST.CDS.3232 | -
1-octadec-7-enoyl-sn-glycerol 3-phosphate O-acyltransferase (n-C18:1) | 1-octadec-11-enoyl-sn-glycerol 3-phosphate + cis-octadec-11-enoyl-[acyl-carrier protein] (n-C18:1) -> acyl carrier protein + 1,2-dioctadec-11-enoyl-sn-glycerol 3-phosphate | cytoplasm | 2.3.1.51 | ERR1022454.contigs.RAST.CDS.1913 | -
CDP-diacylglycerol synthetase (n-C18:1) | CTP + H+ + 1,2-dioctadec-11-enoyl-sn-glycerol 3-phosphate -> CDP-1,2-dioctadec-11-enoylglycerol + Diphosphate | cytoplasm | 2.7.7.41 | ERR1022454.contigs.RAST.CDS.1850 | -
Phosphatidylglycerol synthase (n-C18:1) | CDP-1,2-dioctadec-11-enoylglycerol + Glycerol 3-phosphate -> CMP + H+ + Phosphatidylglycerophosphate (dioctadec-11-enoyl, n-C18:1) | cytoplasm | 2.7.8.5 | ERR1022454.contigs.RAST.CDS.704 | -
Lysophospholipase L1 (2-acylglycerophosphotidate, n-C18:1) | 1-octadec-11-enoyl-sn-glycerol 3-phosphate + H2O -> Glycerol 3-phosphate + H+ + octadecenoate (n-C18:1) | cytoplasm | 3.1.1.5 | ERR1022454.contigs.RAST.CDS.585 | -
anteisopentadecanoyl-glycerol-3-phosphate O-acyltransferase | fa4coa,Anteiso-C15:0 CoA Anteisopentadecanoyl-CoA + Glycerol 3-phosphate + H+ -> 1-anteisopentadecanoyl-sn-glycerol 3-phosphate (12-methyl-tetradecanoyl, anteiso-C15) + CoA | cytoplasm | 2.3.1.15 | ERR1022454.contigs.RAST.CDS.3232 and (ERR1022454.contigs.RAST.CDS.1876 or ERR1022454.contigs.RAST.CDS.323) | -
anteisopentadecanoyl-1-acylglycerol-3-phosphate O-acyltransferase | 1-anteisopentadecanoyl-sn-glycerol 3-phosphate (12-methyl-tetradecanoyl, anteiso-C15) + fa4coa,Anteiso-C15:0 CoA Anteisopentadecanoyl-CoA -> CoA + H+ + 1,2-dianteisopentadecanoyl-sn-glycerol 3-phosphate (12-methyl-tetradecanoyl, anteiso-C15) | cytoplasm | 2.3.1.51 | ERR1022454.contigs.RAST.CDS.1913 | -
anteisopentadecanoyl-phosphatidate cytidylyltransferase | CTP + H+ + 1,2-dianteisopentadecanoyl-sn-glycerol 3-phosphate (12-methyl-tetradecanoyl, anteiso-C15) -> CDP-1,2-dianteisopentadecanoylglycerol (12-methyl-tetradecanoyl, anteiso-C15) + Diphosphate | cytoplasm | 2.7.7.41 | ERR1022454.contigs.RAST.CDS.1850 | -
anteisopentadecanoyl-CDPdiacylglycerolsn-glycerol-3-phosphate 3-phosphatidyltransferase | CDP-1,2-dianteisopentadecanoylglycerol (12-methyl-tetradecanoyl, anteiso-C15) + Glycerol 3-phosphate -> CMP + H+ + Phosphatidylglycerophosphate (12-methyl-tetradecanoyl, anteiso-C15) | cytoplasm | 2.7.8.5 | ERR1022454.contigs.RAST.CDS.704 | -
anteisoheptadecanoyl-glycerol-3-phosphate O-acyltransferase | fa12coa,Anteiso-C17:0 CoA Anteisoheptadecanoyl-CoA + Glycerol 3-phosphate -> 1-anteisoheptadecanoyl-sn-glycerol 3-phosphate (14-methyl-hexadecanoyl, anteiso-C17) + CoA | cytoplasm | 2.3.1.15 | (ERR1022454.contigs.RAST.CDS.1876 or ERR1022454.contigs.RAST.CDS.323) and ERR1022454.contigs.RAST.CDS.3232 | -
anteisoheptadecanoyl-1-acylglycerol-3-phosphate O-acyltransferase | 1-anteisoheptadecanoyl-sn-glycerol 3-phosphate (14-methyl-hexadecanoyl, anteiso-C17) + fa12coa,Anteiso-C17:0 CoA Anteisoheptadecanoyl-CoA -> CoA + 1,2-dianteisoheptadecanoyl-sn-glycerol 3-phosphate (14-methyl-hexadecanoyl, anteiso-C17) | cytoplasm | 2.3.1.51 | ERR1022454.contigs.RAST.CDS.1913 | -
anteisoheptadecanoyl-phosphatidate cytidylyltransferase | CTP + H+ + 1,2-dianteisoheptadecanoyl-sn-glycerol 3-phosphate (14-methyl-hexadecanoyl, anteiso-C17) -> CDP-1,2-dianteisoheptadecanoylglycerol (14-methyl-hexadecanoyl, anteiso-C17) + Diphosphate | cytoplasm | 2.7.7.41 | ERR1022454.contigs.RAST.CDS.1850 | -
anteisoheptadecanoyl-CDPdiacylglycerolsn-glycerol-3-phosphate 3-phosphatidyltransferase | CDP-1,2-dianteisoheptadecanoylglycerol (14-methyl-hexadecanoyl, anteiso-C17) + Glycerol 3-phosphate -> CMP + H+ + Phosphatidylglycerophosphate (14-methyl-hexadecanoyl, anteiso-C17) | cytoplasm | 2.7.8.5 | ERR1022454.contigs.RAST.CDS.704 | -
anteisoheptadecanoyl-Phosphatidylglycerophosphate phosphohydrolase | H2O + Phosphatidylglycerophosphate (14-methyl-hexadecanoyl, anteiso-C17) -> Phosphatidylglycerol (14-methyl-hexadecanoyl, anteiso-C17) + phosphate | cytoplasm | 3.1.3.27 | - | -
anteisoheptadecanoyl-CDPdiacylglycerol-serine O-phosphatidyltransferase | CDP-1,2-dianteisoheptadecanoylglycerol (14-methyl-hexadecanoyl, anteiso-C17) + L-serine -> CMP + H+ + Phosphatidylserine (14-methyl-hexadecanoyl, anteiso-C17) | cytoplasm | 2.7.8.8 | - | -
anteisoheptadecanoyl-phosphatidylserine decarboxylase | H+ + Phosphatidylserine (14-methyl-hexadecanoyl, anteiso-C17) -> CO2 + Phosphatidylethanolamine (14-methyl-hexadecanoyl, anteiso-C17) | cytoplasm | 4.1.1.65 | - | -
isotetradecanoyl-glycerol-3-phosphate O-acyltransferase | Glycerol 3-phosphate + H+ + fa1coa,Iso-C14:0 CoA Isotetradecanoyl-CoA -> 1-isotetradecanoyl-sn-glycerol 3-phosphate (12-methyl-tridecanoyl, iso-C14) + CoA | cytoplasm | 2.3.1.15 | (ERR1022454.contigs.RAST.CDS.323 or ERR1022454.contigs.RAST.CDS.1876) and ERR1022454.contigs.RAST.CDS.3232 | -
isotetradecanoyl-1-acylglycerol-3-phosphate O-acyltransferase | 1-isotetradecanoyl-sn-glycerol 3-phosphate (12-methyl-tridecanoyl, iso-C14) + fa1coa,Iso-C14:0 CoA Isotetradecanoyl-CoA -> CoA + H+ + 1,2-diisotetradecanoyl-sn-glycerol 3-phosphate (12-methyl-tridecanoyl, iso-C14) | cytoplasm | 2.3.1.51 | ERR1022454.contigs.RAST.CDS.1913 | -
isotetradecanoyl-phosphatidate cytidylyltransferase | CTP + H+ + 1,2-diisotetradecanoyl-sn-glycerol 3-phosphate (12-methyl-tridecanoyl, iso-C14) -> CDP-1,2-diisotetradecanoylglycerol (12-methyl-tridecanoyl, iso-C14) + Diphosphate | cytoplasm | 2.7.7.41 | ERR1022454.contigs.RAST.CDS.1850 | -
isotetradecanoyl-CDPdiacylglycerolsn-glycerol-3-phosphate 3-phosphatidyltransferase | CDP-1,2-diisotetradecanoylglycerol (12-methyl-tridecanoyl, iso-C14) + Glycerol 3-phosphate -> CMP + H+ + Phosphatidylglycerophosphate (12-methyltridecanoyl, iso-C14) | cytoplasm | 2.7.8.5 | ERR1022454.contigs.RAST.CDS.704 | -
isopentadecanoyl-glycerol-3-phosphate O-acyltransferase | Glycerol 3-phosphate + H+ + fa3coa,Iso-C15:0 CoA Isopentadecanoyl-CoA -> 1-isopentadecanoyl-sn-glycerol 3-phosphate (13-methyl-tetradecanoyl, iso-C15) + CoA | cytoplasm | 2.3.1.15 | (ERR1022454.contigs.RAST.CDS.1876 or ERR1022454.contigs.RAST.CDS.323) and ERR1022454.contigs.RAST.CDS.3232 | -
isopentadecanoyl-1-acylglycerol-3-phosphate O-acyltransferase | 1-isopentadecanoyl-sn-glycerol 3-phosphate (13-methyl-tetradecanoyl, iso-C15) + fa3coa,Iso-C15:0 CoA Isopentadecanoyl-CoA -> CoA + H+ + 1,2-diisopentadecanoyl-sn-glycerol 3-phosphate (13-methyl-tetradecanoyl, iso-C15) | cytoplasm | 2.3.1.51 | ERR1022454.contigs.RAST.CDS.1913 | -
isopentadecanoyl-phosphatidate cytidylyltransferase | CTP + H+ + 1,2-diisopentadecanoyl-sn-glycerol 3-phosphate (13-methyl-tetradecanoyl, iso-C15) -> CDP-1,2-diisopentadecanoylglycerol (13-methyl-tetradecanoyl, iso-C15) + Diphosphate | cytoplasm | 2.7.7.41 | ERR1022454.contigs.RAST.CDS.1850 | -
isopentadecanoyl-CDPdiacylglycerolsn-glycerol-3-phosphate 3-phosphatidyltransferase | CDP-1,2-diisopentadecanoylglycerol (13-methyl-tetradecanoyl, iso-C15) + Glycerol 3-phosphate -> CMP + H+ + Phosphatidylglycerophosphate (13-methyltetradecanoyl, iso-C15) | cytoplasm | 2.7.8.5 | ERR1022454.contigs.RAST.CDS.704 | -
isohexadecanoyl-glycerol-3-phosphate O-acyltransferase | Glycerol 3-phosphate + H+ + fa6coa,Iso-C16:0 CoA Isohexadecanoyl-CoA -> 1-isohexadecanoyl-sn-glycerol 3-phosphate (14-methyl-pentadecanoyl, iso-C16) + CoA | cytoplasm | 2.3.1.15 | (ERR1022454.contigs.RAST.CDS.1876 or ERR1022454.contigs.RAST.CDS.323) and ERR1022454.contigs.RAST.CDS.3232 | -
isohexadecanoyl-1-acylglycerol-3-phosphate O-acyltransferase | 1-isohexadecanoyl-sn-glycerol 3-phosphate (14-methyl-pentadecanoyl, iso-C16) + fa6coa,Iso-C16:0 CoA Isohexadecanoyl-CoA -> CoA + H+ + 1,2-diisohexadecanoyl-sn-glycerol 3-phosphate (14-methyl-pentadecanoyl, iso-C16) | cytoplasm | 2.3.1.51 | ERR1022454.contigs.RAST.CDS.1913 | -
isohexadecanoyl-phosphatidate cytidylyltransferase | CTP + H+ + 1,2-diisohexadecanoyl-sn-glycerol 3-phosphate (14-methyl-pentadecanoyl, iso-C16) -> CDP-1,2-diisohexadecanoylglycerol (14-methyl-pentadecanoyl, iso-C16) + Diphosphate | cytoplasm | 2.7.7.41 | ERR1022454.contigs.RAST.CDS.1850 | -
isohexadecanoyl-CDPdiacylglycerolsn-glycerol-3-phosphate 3-phosphatidyltransferase | CDP-1,2-diisohexadecanoylglycerol (14-methyl-pentadecanoyl, iso-C16) + Glycerol 3-phosphate -> CMP + H+ + Phosphatidylglycerophosphate (14-methylpentadecanoyl, iso-C16) | cytoplasm | 2.7.8.5 | ERR1022454.contigs.RAST.CDS.704 | -
isoheptadecanoyl-glycerol-3-phosphate O-acyltransferase | Glycerol 3-phosphate + fa11coa, Iso-C17:0 CoA Isoheptadecanoyl-CoA -> 1-isoheptadecanoyl-sn-glycerol 3-phosphate (15-methyl-hexadecanoyl, iso-C17) + CoA | cytoplasm | 2.3.1.15 | (ERR1022454.contigs.RAST.CDS.1876 or ERR1022454.contigs.RAST.CDS.323) and ERR1022454.contigs.RAST.CDS.3232 | -
isoheptadecanoyl-1-acylglycerol-3-phosphate O-acyltransferase | 1-isoheptadecanoyl-sn-glycerol 3-phosphate (15-methyl-hexadecanoyl, iso-C17) + fa11coa, Iso-C17:0 CoA Isoheptadecanoyl-CoA -> CoA + 1,2-diisoheptadecanoyl-sn-glycerol 3-phosphate (15-methyl-hexadecanoyl, iso-C17) | cytoplasm | 2.3.1.51 | ERR1022454.contigs.RAST.CDS.1913 | -
isoheptadecanoyl-phosphatidate cytidylyltransferase | CTP + H+ + 1,2-diisoheptadecanoyl-sn-glycerol 3-phosphate (15-methyl-hexadecanoyl, iso-C17) -> CDP-1,2-diisoheptadecanoylglycerol (15-methyl-hexadecanoyl, iso-C17) + Diphosphate | cytoplasm | 2.7.7.41 | ERR1022454.contigs.RAST.CDS.1850 | -
isoheptadecanoyl-CDPdiacylglycerolsn-glycerol-3-phosphate 3-phosphatidyltransferase | CDP-1,2-diisoheptadecanoylglycerol (15-methyl-hexadecanoyl, iso-C17) + Glycerol 3-phosphate -> CMP + H+ + Phosphatidylglycerophosphate (15-methyl-hexadecanoyl, iso-C17) | cytoplasm | 2.7.8.5 | ERR1022454.contigs.RAST.CDS.704 | -
isoheptadecanoyl-Phosphatidylglycerophosphate phosphohydrolase | H2O + Phosphatidylglycerophosphate (15-methyl-hexadecanoyl, iso-C17) -> Phosphatidylglycerol (15-methyl-hexadecanoyl, iso-C17) + phosphate | cytoplasm | 3.1.3.27 | - | -
isoheptadecanoyl-CDPdiacylglycerol-serine O-phosphatidyltransferase | CDP-1,2-diisoheptadecanoylglycerol (15-methyl-hexadecanoyl, iso-C17) + L-serine -> CMP + H+ + Phosphatidylserine (15-methyl-hexadecanoyl, iso-C17) | cytoplasm | 2.7.8.8 | - | -
isoheptadecanoyl-phosphatidylserine decarboxylase | H+ + Phosphatidylserine (15-methyl-hexadecanoyl, iso-C17) -> CO2 + Phosphatidylethanolamine (15-methyl-hexadecanoyl, iso-C17) | cytoplasm | 4.1.1.65 | - | -
glycerol-3-phosphate cytidylyltransferase | CTP + Glycerol 3-phosphate + H+ -> CDPglycerol + Diphosphate | cytoplasm | 2.7.7.39 | - | -
Glycerol-3-Phosphate Dehydrogenase (NAD) | Glycerol 3-phosphate + NAD+ <-> Dihydroxyacetone phosphate + H+ + NADH | cytoplasm | 1.1.1.94 | ERR1022454.contigs.RAST.CDS.1877 | -
Alkaline Phosphatase | Dihydroxyacetone phosphate + H2O -> glycerone + phosphate | cytoplasm | 3.1.3.1 | ERR1022454.contigs.RAST.CDS.930 or ERR1022454.contigs.RAST.CDS.3535 | -
glycerol-3-phosphate dehydrogenase (NADP) | Glycerol 3-phosphate + NADP+ -> Dihydroxyacetone phosphate + H+ + NADPH | cytoplasm | 1.1.1.94 | ERR1022454.contigs.RAST.CDS.1877 | -
Phosphatidylserine syntase (n-C18:0) | CDP-1,2-dioctadecanoylglycerol + L-serine -> CMP + H+ + phosphatidylserine (dioctadecanoyl, n-C18:0) | cytoplasm | 2.7.8.8 | - | -
Phosphatidylserine decarboxylase (n-C18:0) | H+ + phosphatidylserine (dioctadecanoyl, n-C18:0) -> CO2 + phosphatidylethanolamine (dioctadecanoyl, n-C18:0) | cytoplasm | 4.1.1.65 | - | -
anteisopentadecanoyl-UDP-glucosyltransferase (monoglucosyl) | 1,2-Dianteisopentadecanoyl-sn-glycerol + UDPglucose <-> H+ + Monoglucosyl-1,2 dianteisopentadecanoylglycerol + UDP | cytoplasm | - | ERR1022454.contigs.RAST.CDS.2830 | -
anteisopentadecanoyl-UDP-glucosyltransferase (diglucosyl) | Monoglucosyl-1,2 dianteisopentadecanoylglycerol + UDPglucose <-> Diglucosyl-1,2 dianteisopentadecanoylglycerol + H+ + UDP | cytoplasm | - | ERR1022454.contigs.RAST.CDS.2830 | -
Lysophospholipase L1 (2-acylglycerophosphoethanolamine, n-C12:0) | 1-Acyl-sn-glycero-3-phosphoethanolamine (n-C12:0) + H2O -> laurate + sn-Glycero-3-phosphoethanolamine + H+ | cytoplasm | 3.1.1.5 | ERR1022454.contigs.RAST.CDS.585 | -
Lysophospholipase L1 (2-acylglycerophosphoethanolamine, n-C14:0) | 1-Acyl-sn-glycero-3-phosphoethanolamine (n-C14:0) + H2O -> sn-Glycero-3-phosphoethanolamine + H+ + tetradecanoate (n-C14:0) | cytoplasm | 3.1.1.5 | ERR1022454.contigs.RAST.CDS.585 | -
Lysophospholipase L1 (2-acylglycerophosphoethanolamine, n-C14:1) | 1-Acyl-sn-glycero-3-phosphoethanolamine (n-C14:1) + H2O -> sn-Glycero-3-phosphoethanolamine + H+ + tetradecenoate (n-C14:1) | cytoplasm | 3.1.1.5 | ERR1022454.contigs.RAST.CDS.585 | -
Lysophospholipase L1 (2-acylglycerophosphoethanolamine, n-C16:0) | 1-Acyl-sn-glycero-3-phosphoethanolamine (n-C16:0) + H2O -> sn-Glycero-3-phosphoethanolamine + H+ + Hexadecanoate (n-C16:0) | cytoplasm | 3.1.1.5 | ERR1022454.contigs.RAST.CDS.585 | -
Lysophospholipase L1 (2-acylglycerophosphoethanolamine, n-C16:1) | 1-Acyl-sn-glycero-3-phosphoethanolamine (n-C16:1) + H2O -> sn-Glycero-3-phosphoethanolamine + H+ + Hexadecenoate (n-C16:1) | cytoplasm | 3.1.1.5 | ERR1022454.contigs.RAST.CDS.585 | -
Lysophospholipase L1 (2-acylglycerophosphoethanolamine, n-C18:0) | 1-Acyl-sn-glycero-3-phosphoethanolamine (n-C18:0) + H2O -> sn-Glycero-3-phosphoethanolamine + H+ + octadecanoate (n-C18:0) | cytoplasm | 3.1.1.5 | ERR1022454.contigs.RAST.CDS.585 | -
Lysophospholipase L1 (2-acylglycerophosphoethanolamine, n-C18:1) | 1-Acyl-sn-glycero-3-phosphoethanolamine (n-C18:1) + H2O -> sn-Glycero-3-phosphoethanolamine + H+ + octadecenoate (n-C18:1) | cytoplasm | 3.1.1.5 | ERR1022454.contigs.RAST.CDS.585 | -
Lysophospholipase L1 (2-acylglycerophosphoglycerol, n-C12:0) | 1-Acyl-sn-glycero-3-phosphoglycerol (n-C12:0) + H2O -> laurate + Glycerophosphoglycerol + H+ | cytoplasm | 3.1.1.5 | ERR1022454.contigs.RAST.CDS.585 | -
Lysophospholipase L1 (2-acylglycerophosphoglycerol, n-C14:0) | 1-Acyl-sn-glycero-3-phosphoglycerol (n-C14:0) + H2O -> Glycerophosphoglycerol + H+ + tetradecanoate (n-C14:0) | cytoplasm | 3.1.1.5 | ERR1022454.contigs.RAST.CDS.585 | -
Lysophospholipase L1 (2-acylglycerophosphoglycerol, n-C14:1) | 1-Acyl-sn-glycero-3-phosphoglycerol (n-C14:1) + H2O -> Glycerophosphoglycerol + H+ + tetradecenoate (n-C14:1) | cytoplasm | 3.1.1.5 | ERR1022454.contigs.RAST.CDS.585 | -
Lysophospholipase L1 (2-acylglycerophosphoglycerol, n-C16:0) | 1-Acyl-sn-glycero-3-phosphoglycerol (n-C16:0) + H2O -> Glycerophosphoglycerol + H+ + Hexadecanoate (n-C16:0) | cytoplasm | 3.1.1.5 | ERR1022454.contigs.RAST.CDS.585 | -
Lysophospholipase L1 (2-acylglycerophosphoglycerol, n-C16:1) | 1-Acyl-sn-glycero-3-phosphoglycerol (n-C16:1) + H2O -> Glycerophosphoglycerol + H+ + Hexadecenoate (n-C16:1) | cytoplasm | 3.1.1.5 | ERR1022454.contigs.RAST.CDS.585 | -
Lysophospholipase L1 (2-acylglycerophosphoglycerol, n-C18:0) | 1-Acyl-sn-glycero-3-phosphoglycerol (n-C18:0) + H2O -> Glycerophosphoglycerol + H+ + octadecanoate (n-C18:0) | cytoplasm | 3.1.1.5 | ERR1022454.contigs.RAST.CDS.585 | -
Lysophospholipase L1 (2-acylglycerophosphoglycerol, n-C18:1) | 1-Acyl-sn-glycero-3-phosphoglycerol (n-C18:1) + H2O -> Glycerophosphoglycerol + H+ + octadecenoate (n-C18:1) | cytoplasm | 3.1.1.5 | ERR1022454.contigs.RAST.CDS.585 | -
Lysophospholipase L2 (2-acylglycerophosphotidate, n-C12:0) | 2-dodecanoyl-sn-glycerol 3-phosphate + H2O -> laurate + Glycerol 3-phosphate + 2 H+ | cytoplasm | 3.1.1.5 | ERR1022454.contigs.RAST.CDS.585 | -
Lysophospholipase L2 (2-acylglycerophosphotidate, n-C14:0) | 2-tetradecanoyl-sn-glycerol 3-phosphate + H2O -> Glycerol 3-phosphate + 2 H+ + tetradecanoate (n-C14:0) | cytoplasm | 3.1.1.5 | ERR1022454.contigs.RAST.CDS.585 | -
Lysophospholipase L2 (2-acylglycerophosphotidate, n-C14:1) | 2-tetradec-7-enoyl-sn-glycerol 3-phosphate + H2O -> Glycerol 3-phosphate + 2 H+ + tetradecenoate (n-C14:1) | cytoplasm | 3.1.1.5 | ERR1022454.contigs.RAST.CDS.585 | -
Lysophospholipase L2 (2-acylglycerophosphotidate, n-C16:0) | 2-hexadecanoyl-sn-glycerol 3-phosphate + H2O -> Glycerol 3-phosphate + 2 H+ + Hexadecanoate (n-C16:0) | cytoplasm | 3.1.1.5 | ERR1022454.contigs.RAST.CDS.585 | -
Lysophospholipase L2 (2-acylglycerophosphotidate, n-C16:1) | 2-hexadec-9-enoyl-sn-glycerol 3-phosphate + H2O -> Glycerol 3-phosphate + 2 H+ + Hexadecenoate (n-C16:1) | cytoplasm | 3.1.1.5 | ERR1022454.contigs.RAST.CDS.585 | -
Lysophospholipase L2 (2-acylglycerophosphotidate, n-C18:0) | 2-octadecanoyl-sn-glycerol 3-phosphate + H2O -> Glycerol 3-phosphate + 2 H+ + octadecanoate (n-C18:0) | cytoplasm | 3.1.1.5 | ERR1022454.contigs.RAST.CDS.585 | -
Lysophospholipase L2 (2-acylglycerophosphotidate, n-C18:1) | 2-octadec-11-enoyl-sn-glycerol 3-phosphate + H2O -> Glycerol 3-phosphate + 2 H+ + octadecenoate (n-C18:1) | cytoplasm | 3.1.1.5 | ERR1022454.contigs.RAST.CDS.585 | -
Lysophospholipase L2 (2-acylglycerophosphoethanolamine, n-C12:0) | 2-Acyl-sn-glycero-3-phosphoethanolamine (n-C12:0) + H2O -> laurate + sn-Glycero-3-phosphoethanolamine + H+ | cytoplasm | 3.1.1.5 | ERR1022454.contigs.RAST.CDS.585 | -
Lysophospholipase L2 (2-acylglycerophosphoethanolamine, n-C14:0) | 2-Acyl-sn-glycero-3-phosphoethanolamine (n-C14:0) + H2O -> sn-Glycero-3-phosphoethanolamine + H+ + tetradecanoate (n-C14:0) | cytoplasm | 3.1.1.5 | ERR1022454.contigs.RAST.CDS.585 | -
Lysophospholipase L2 (2-acylglycerophosphoethanolamine, n-C14:1) | 2-Acyl-sn-glycero-3-phosphoethanolamine (n-C14:1) + H2O -> sn-Glycero-3-phosphoethanolamine + H+ + tetradecenoate (n-C14:1) | cytoplasm | 3.1.1.5 | ERR1022454.contigs.RAST.CDS.585 | -
Lysophospholipase L2 (2-acylglycerophosphoethanolamine, n-C16:0) | 2-Acyl-sn-glycero-3-phosphoethanolamine (n-C16:0) + H2O -> sn-Glycero-3-phosphoethanolamine + H+ + Hexadecanoate (n-C16:0) | cytoplasm | 3.1.1.5 | ERR1022454.contigs.RAST.CDS.585 | -
Lysophospholipase L2 (2-acylglycerophosphoethanolamine, n-C16:1) | 2-Acyl-sn-glycero-3-phosphoethanolamine (n-C16:1) + H2O -> sn-Glycero-3-phosphoethanolamine + H+ + Hexadecenoate (n-C16:1) | cytoplasm | 3.1.1.5 | ERR1022454.contigs.RAST.CDS.585 | -
Lysophospholipase L2 (2-acylglycerophosphoethanolamine, n-C18:0) | 2-Acyl-sn-glycero-3-phosphoethanolamine (n-C18:0) + H2O -> sn-Glycero-3-phosphoethanolamine + H+ + octadecanoate (n-C18:0) | cytoplasm | 3.1.1.5 | ERR1022454.contigs.RAST.CDS.585 | -
Lysophospholipase L2 (2-acylglycerophosphoethanolamine, n-C18:1) | 2-Acyl-sn-glycero-3-phosphoethanolamine (n-C18:1) + H2O -> sn-Glycero-3-phosphoethanolamine + H+ + octadecenoate (n-C18:1) | cytoplasm | 3.1.1.5 | ERR1022454.contigs.RAST.CDS.585 | -
Lysophospholipase L2 (2-acylglycerophosphoglycerol, n-C12:0) | 2-Acyl-sn-glycero-3-phosphoglycerol (n-C12:0) + H2O -> laurate + Glycerophosphoglycerol + H+ | cytoplasm | 3.1.1.5 | ERR1022454.contigs.RAST.CDS.585 | -
Lysophospholipase L2 (2-acylglycerophosphoglycerol, n-C14:0) | 2-Acyl-sn-glycero-3-phosphoglycerol (n-C14:0) + H2O -> Glycerophosphoglycerol + H+ + tetradecanoate (n-C14:0) | cytoplasm | 3.1.1.5 | ERR1022454.contigs.RAST.CDS.585 | -
Lysophospholipase L2 (2-acylglycerophosphoglycerol, n-C14:1) | 2-Acyl-sn-glycero-3-phosphoglycerol (n-C14:1) + H2O -> Glycerophosphoglycerol + H+ + tetradecenoate (n-C14:1) | cytoplasm | 3.1.1.5 | ERR1022454.contigs.RAST.CDS.585 | -
Lysophospholipase L2 (2-acylglycerophosphoglycerol, n-C16:0) | 2-Acyl-sn-glycero-3-phosphoglycerol (n-C16:0) + H2O -> Glycerophosphoglycerol + H+ + Hexadecanoate (n-C16:0) | cytoplasm | 3.1.1.5 | ERR1022454.contigs.RAST.CDS.585 | -
Lysophospholipase L2 (2-acylglycerophosphoglycerol, n-C16:1) | 2-Acyl-sn-glycero-3-phosphoglycerol (n-C16:1) + H2O -> Glycerophosphoglycerol + H+ + Hexadecenoate (n-C16:1) | cytoplasm | 3.1.1.5 | ERR1022454.contigs.RAST.CDS.585 | -
Lysophospholipase L2 (2-acylglycerophosphoglycerol, n-C18:0) | 2-Acyl-sn-glycero-3-phosphoglycerol (n-C18:0) + H2O -> Glycerophosphoglycerol + H+ + octadecanoate (n-C18:0) | cytoplasm | 3.1.1.5 | ERR1022454.contigs.RAST.CDS.585 | -
Lysophospholipase L2 (2-acylglycerophosphoglycerol, n-C18:1) | 2-Acyl-sn-glycero-3-phosphoglycerol (n-C18:1) + H2O -> Glycerophosphoglycerol + H+ + octadecenoate (n-C18:1) | cytoplasm | 3.1.1.5 | ERR1022454.contigs.RAST.CDS.585 | -